AGORA2 Bifidobacterium dentium JCVIHMP022: Pyrimidine catabolism
Organism: Bifidobacterium dentium JCVIHMP022
9 reactions and 11 genes.

reaction | equation | compartment | EC | gene rule | PMID
Cytosine Deaminase | cytosine + H2O + H+ -> Ammonium + uracil | cytosol | 3.5.4.1 | WP_003842621.1 | -
Cytidine Deaminase | Cytidine + H2O + H+ -> Ammonium + Uridine | cytosol | 3.5.4.5 | HMPREF9003_RS01900 | -
Deoxycytidine Deaminase | Deoxycytidine + H2O + H+ -> Deoxyuridine + Ammonium | cytosol | 3.5.4.5 | HMPREF9003_RS01900 | -
NAD dependent dihydoorotic acid dehydrogenase | (S)-dihydroorotate + NAD+ -> H+ + NADH + Orotate | cytosol | - | 553191.3.621_10.peg or 553191.3.622_11.peg | -
DUTP Diphosphatase | dUTP + H2O -> dUMP + H+ + Diphosphate | cytosol | 3.6.1.-, 3.6.1.23, 3.6.1.9 | (HMPREF9003_RS03510 or HMPREF9003_RS03920 or WP_003841496.1 or WP_003842244.1) or HMPREF9003_RS00480 | -
5-Methylcytosine aminohydrolase | 5-Methylcytosine + H2O + H+ -> Ammonium + Thymine | cytosol | 3.5.4.1 | WP_003842621.1 | -
5, 6-Dihydrothymine:NAD+ Oxidoreductase | H+ + NADH + Thymine -> 5,6-dihydrothymine + NAD+ | cytosol | 1.3.1.1 | WP_003841422.1 | -
P1,P4-Bis(5-nucleosyl)-tetraphosphate nucleotidohydrolase | H2O + P1,P4-Bis(5-uridyl) tetraphosphate; UppppU <-> 2 H+ + UMP + UTP | cytosol | 3.6.1.17 | HMPREF9003_RS02835 | -
5, 6-Dihydrouracil:NAD+ Oxidoreductase | 5,6-dihydrouracil + NAD+ -> H+ + NADH + uracil | cytosol | 1.3.1.1 | WP_003841422.1 | -

Genes: WP_003842621.1, HMPREF9003_RS01900, 553191.3.621_10.peg, 553191.3.622_11.peg, HMPREF9003_RS03510, HMPREF9003_RS03920, WP_003841496.1, WP_003842244.1, HMPREF9003_RS00480, HMPREF9003_RS02835, WP_003841422.1